Path2Models BMID000000141173: Glucosinolate biosynthesis
Organism: Methanococcus voltae (strain ATCC BAA-1334 / A3)
3 reactions and 2 genes.
The model assigns no subsystems; reactions are grouped by the KEGG pathway of their KEGG reaction, so a group may be only a fragment of its pathway. Arrows are two-way because the pipeline did not curate directions.

1. L-Valine:2-oxoglutarate aminotransferase, EC 2.6.1.42, 2.6.1.6
   3-methyl-2-oxobutanoate + L-glutamate ⇌ L-valine zwitterion + 2-oxoglutarate  (intracellular)
   Genes: Mvol_1333 or MetaCyc_GHV9_1359_MONOMER

2. L-Isoleucine:2-oxoglutarate aminotransferase, EC 2.6.1.42, 2.6.1.67
   2-oxoglutarate + L-isoleucine zwitterion ⇌ (S)-3-methyl-2-oxovalerate + L-glutamate  (intracellular)
   Genes: Mvol_1333 or MetaCyc_GHV9_1359_MONOMER

3. L-Leucine:2-oxoglutarate aminotransferase, EC 2.6.1.42, 2.6.1.6, 2.6.1.67
   4-methyl-2-oxopentanoate + L-glutamate ⇌ L-leucine zwitterion + 2-oxoglutarate  (intracellular)
   Genes: Mvol_1333 or MetaCyc_GHV9_1359_MONOMER

Genes: Mvol_1333, MetaCyc_GHV9_1359_MONOMER